Histidine metabolism in an organism or community that the file does not name
Subsystem of SRR9206068.asm1 (Gibbons-Lab/2021_microbiome_course_data), a genome-scale metabolic model of an organism or community that the file does not name. It holds 18 reactions and 17 genes.
The model file names no subsystems; reactions are grouped by the subsystem or pathway that their identifiers have in BiGG, VMH, KEGG or MetaCyc, so a group may be only a fragment of its pathway.

reaction | equation | compartment | EC | gene rule | PMID
N Formyl L glutamate amidohydrolase | N-Formyl-L-glutamate + H2O -> Formate + L-Glutamate + H+ | cytosol | - | - | -
Histidinol-phosphate transaminase | L-Glutamate + 3-(Imidazol-4-yl)-2-oxopropyl phosphate -> 2-Oxoglutarate + L-Histidinol phosphate | cytosol | 2.6.1.9 | k141_15_264 or k141_25_6 or k141_43_250 | -
Histidinol-phosphatase | H2O + L-Histidinol phosphate -> L-Histidinol + Phosphate | cytosol | 3.1.3.15 | k141_15_263 or k141_38_55 | -
Histidinol dehydrogenase, cytosol | H2O + L-Histidinol + 2 NAD+ -> 3 H+ + L-Histidine + 2 NADH | cytosol | 1.1.1.23 | k141_15_265 | -
Histidase r | L-Histidine -> Ammonium + Urocanate | cytosol | 4.3.1.3 | k141_35_87 | -
Urocanase | H2O + Urocanate -> 4-Imidazolone-5-propanoate | cytosol | 4.2.1.49 | k141_35_83 | -
Imidazolonepropionase | 4-Imidazolone-5-propanoate + H2O -> N-Formimidoyl-L-glutamate | cytosol | 3.5.2.7 | k141_35_85 | -
Formimidoyltransferase cyclodeaminase | N-Formimidoyl-L-glutamate + 5,6,7,8-Tetrahydrofolate -> 5-Formiminotetrahydrofolate + L-Glutamate | cytosol | 2.1.2.5, 4.3.1.4 | k141_35_84 | -
Histidinol dehydrogenase | H2O + L-Histidinol + 2 NAD+ -> 3 H+ + L-Histidine + 2 NADH | cytosol | 1.1.1.23 | k141_15_265 | -
Histidinol dehydrogenase step (Histidinal forming) | L-Histidinol + NAD+ <-> H+ + L-histidinal + NADH | cytosol | - | k141_15_265 | -
Histidinol dehydrogenase (histidine forming) | H2O + L-histidinal + NAD+ -> 2 H+ + L-Histidine + NADH | cytosol | - | k141_15_265 | -
Phosphoribosylpyrophosphate synthetase | ATP + Alpha-D-Ribose 5-phosphate <-> AMP + H+ + 5-Phospho-alpha-D-ribose 1-diphosphate | cytosol | 2.7.6.1 | k141_43_477 | -
ATP phosphoribosyltransferase | ATP + 5-Phospho-alpha-D-ribose 1-diphosphate -> Diphosphate + 1-(5-Phosphoribosyl)-ATP | cytosol | 2.4.2.17 | k141_15_266 | -
Phosphoribosyl-ATP pyrophosphatase | H2O + 1-(5-Phosphoribosyl)-ATP -> H+ + Diphosphate + 1-(5-Phosphoribosyl)-AMP | cytosol | 3.6.1.31 | k141_12_62 or k141_15_130 or k141_15_265 | -
Phosphoribosyl-AMP cyclohydrolase | H2O + 1-(5-Phosphoribosyl)-AMP -> 1-(5-Phosphoribosyl)-5-[(5-phosphoribosylamino)methylideneamino]imidazole-4-carboxamide | cytosol | 3.5.4.19 | k141_15_130 or k141_15_265 | -
1-(5-phosphoribosyl)-5-[(5-phosphoribosylamino)methylideneamino)imidazole-4-carboxamide isomerase | 1-(5-Phosphoribosyl)-5-[(5-phosphoribosylamino)methylideneamino]imidazole-4-carboxamide <-> 5-[(5-phospho-1-deoxyribulos-1-ylamino)methylideneamino]-1-(5-phosphoribosyl)imidazole-4-carboxamide | cytosol | 5.3.1.16 | k141_15_131 or k141_15_132 | -
Imidazole-glycerol-3-phosphate synthase | L-Glutamine + 5-[(5-phospho-1-deoxyribulos-1-ylamino)methylideneamino]-1-(5-phosphoribosyl)imidazole-4-carboxamide -> 5-Amino-1-(5-Phospho-D-ribosyl)imidazole-4-carboxamide + D-erythro-1-(Imidazol-4-yl)glycerol 3-phosphate + L-Glutamate + H+ | cytosol | 2.4.2.-, 4.1.3.- | k141_15_131 or k141_15_133 or (k141_15_131 and k141_15_133) | -
Imidazoleglycerol-phosphate dehydratase | D-erythro-1-(Imidazol-4-yl)glycerol 3-phosphate -> H2O + 3-(Imidazol-4-yl)-2-oxopropyl phosphate | cytosol | 4.2.1.19 | k141_15_263 | -